936153.3 (emmamglass/PATHGENN): Purine metabolism
Organism: Enterococcus faecalis 62
92 reactions and 106 genes.
The model file names no subsystems; reactions are grouped by the subsystem or pathway that their identifiers have in BiGG, VMH, KEGG or MetaCyc, so a group may be only a fragment of its pathway.
Identifiers like pbd:PBOR_07540 are KEGG genes, often of other species, which seem to stand in for this genome's matching genes.

1. 5'-Nucleotidase (rxn31973_c), EC 3.1.3.5
   AMP + H2O -> Adenosine + Phosphate  (cytosol)
   Genes: pbd:PBOR_07540 or pste:PSTEL_07250 or bana:BARAN1_0251 or gwc:GWCH70_2912 or efl:EF62_0447 or nmk:CHR53_23625

2. Purine Nucleoside Phosphorylase (rxn30188_c), EC 2.4.2.1
   Phosphate + Adenosine <-> Adenine + Ribose 1-phosphate  (cytosol)
   Genes: efa:EF0186 or efl:EF62_0561

3. Deoxyadenosine:orthophosphate ribosyltransferase (rxn01859_c), EC 2.4.2.1
   Adenine + deoxyribose-1-phosphate -> Phosphate + Deoxyadenosine  (cytosol)
   Genes: efa:EF0186 or efl:EF62_0561

4. Deoxyadenosine Aminohydrolase (rxn32204_c), EC 3.5.4.4
   H2O + H+ + Deoxyadenosine <-> NH3 + Deoxyinosine  (cytosol)
   Genes: efa:EF0171

5. ATP:deoxyadenosine 5'-phosphotransferase (rxn01508_c), EC 2.7.1.76
   ATP + Deoxyadenosine <-> ADP + H+ + dAMP  (cytosol)
   Genes: law:LACWKB8_1816

6. 2'-Deoxyadenosine 5'-monophosphate phosphohydrolase (rxn33474_c), EC 3.1.3.5
   dAMP + H2O -> Deoxyadenosine + Phosphate  (cytosol)
   Genes: pbd:PBOR_07540 or pste:PSTEL_07250 or bana:BARAN1_0251 or gwc:GWCH70_2912 or efl:EF62_0447 or nmk:CHR53_23625

7. Atp:Damp Phosphotransferase (rxn32473_c), EC 2.7.4.11, 2.7.4.3
   ATP + H+ + dAMP <-> ADP + dADP  (cytosol)
   Genes: efa:EF0228

8. 2'-Deoxyadenosine 5'-diphosphate:oxidized-thioredoxin (rxn30428_c), EC 1.17.4.1
   ADP + trdrd <-> H2O + dADP + trdox  (cytosol)
   Genes: efl:EF62_0793 or apc:HIMB59_00005020 or jpo:G7058_09485 or efl:EF62_0792

9. Dadp Phosphotransferase (rxn31847_c), EC 2.7.4.6
   ATP + dADP <-> ADP + dATP  (cytosol)
   Genes: efl:EF62_1473

10. dATP:pyruvate 2-O-phosphotransferase (rxn35439_c), EC 2.7.1.40
   Phosphoenolpyruvate + H+ + dADP <-> Pyruvate + dATP  (cytosol)
   Genes: efl:EF62_1484

11. GTP:pyruvate 2-O-phosphotransferase (rxn35442_c), EC 2.7.1.40
   GDP + Phosphoenolpyruvate + H+ <-> Pyruvate + GTP  (cytosol)
   Genes: efl:EF62_1484

12. dATP:pyruvate O2-phosphotransferase (rxn35430_c), EC 2.7.1.40
   Phosphoenolpyruvate + H+ + dGDP <-> Pyruvate + dGTP  (cytosol)
   Genes: efl:EF62_1484

13. dGTP triphosphohydrolase (rxn01352_c), EC 3.1.5.1
   H2O + dGTP <-> Triphosphate + Deoxyguanosine + H+  (cytosol)
   Genes: efl:EF62_2321 or stan:STA3757_46510

14. Dgdp Phosphotransferase (rxn33383_c), EC 2.7.4.6
   ATP + dGDP <-> ADP + dGTP  (cytosol)
   Genes: efl:EF62_1473

15. 2'-Deoxyguanosine 5'-triphosphate diphosphohydrolase (rxn32974_c), EC 3.6.1.-, 3.6.1.19
   H2O + dGTP -> PPi + 2 H+ + dGMP  (cytosol)
   Genes: ntr:B0W44_04475 or efl:EF62_0319 or gct:GC56T3_0826

16. 2'-Deoxyguanosine 5'-monophosphate phosphohydrolase (rxn32378_c), EC 3.1.3.5
   dGMP + H2O -> Deoxyguanosine + Phosphate  (cytosol)
   Genes: pbd:PBOR_07540 or pste:PSTEL_07250 or bana:BARAN1_0251 or gwc:GWCH70_2912 or efl:EF62_0447 or nmk:CHR53_23625

17. Dgmp Phosphotransferase (rxn32939_c), EC 2.7.4.12, 2.7.4.8
   ATP + H+ + dGMP <-> ADP + dGDP  (cytosol)
   Genes: efa:EF3127 or efl:EF62_2763

18. 2'-Deoxyguanosine 5'-diphosphate:oxidized-thioredoxin (rxn30429_c), EC 1.17.4.1
   GDP + trdrd <-> H2O + dGDP + trdox  (cytosol)
   Genes: efl:EF62_0793 or apc:HIMB59_00005020 or jpo:G7058_09485 or efl:EF62_0792

19. N-Ribosyladenine Ribohydrolase (rxn37586_c), EC 3.2.2.1, 3.2.2.7
   H2O + Adenosine <-> Adenine + beta-D-Ribofuranose  (cytosol)
   Genes: ppe:PEPE_0161 or efl:EF62_2755

20. ADENPRIBOSYLTRAN-RXN (rxn38024_c), EC 2.4.2.7, 2.4.2.8
   PRPP + Adenine -> PPi + AMP + H+  (cytosol)
   Genes: syf:Synpcc7942_2454 or efa:EF0264 or efa:EF1687

21. Adenine aminohydrolase (rxn00926_c), EC 3.5.4.2
   H2O + H+ + Adenine <-> NH3 + HYXN  (cytosol)
   Genes: efl:EF62_1667

22. Inosine:Phosphate Alpha-D-Ribosyltransferase (rxn01358_c), EC 2.4.2.1, 2.4.2.15
   HYXN + Ribose 1-phosphate -> Phosphate + Inosine  (cytosol)
   Genes: efa:EF0186 or efl:EF62_0561

23. 5'-AMP nucleotidase (rxn30907_c), EC 3.1.3.5, 3.1.3.99
   IMP + H2O <-> Inosine + Phosphate  (cytosol)
   Genes: pbd:PBOR_07540 or pste:PSTEL_07250 or bana:BARAN1_0251 or gwc:GWCH70_2912 or efl:EF62_0447 or nmk:CHR53_23625

24. Inosinase (rxn37600_c), EC 3.2.2.1, 3.2.2.2
   H2O + Inosine <-> HYXN + beta-D-Ribofuranose  (cytosol)
   Genes: ppe:PEPE_0161 or efl:EF62_2755

25. Deoxyinosine:orthophosphate ribosyltransferase (rxn01985_c), EC 2.4.2.1, 2.4.2.4
   HYXN + deoxyribose-1-phosphate -> Deoxyinosine + Phosphate  (cytosol)
   Genes: efa:EF0186 or efl:EF62_0561

26. Hypoxanthine:Nad+ Oxidoreductase (rxn32917_c), EC 1.17.1.4
   H2O + NAD + HYXN <-> NADH + H+ + XAN  (cytosol)
   Genes: mta:Moth_1999 or bce:BC3165

27. Xanthosine:Orthophosphate Ribosyltransferase (rxn33382_c), EC 2.4.2.-, 2.4.2.1
   XAN + Ribose 1-phosphate -> Phosphate + Xanthosine  (cytosol)
   Genes: efa:EF0186 or efl:EF62_0561

28. RXN0-363 (rxn32246_c), EC 3.2.2.1, 3.2.2.8
   H2O + Xanthosine <-> D-Ribose + XAN  (cytosol)
   Genes: ppe:PEPE_0161 or efl:EF62_2755

29. Xmp:Pyrophosphate Phosphoribosyltransferase (rxn33365_c), EC 2.4.2.22, 2.4.2.8
   PRPP + XAN -> PPi + H+ + XMP  (cytosol)
   Genes: dap:Dacet_2151 or efa:EF2365 or efa:EF0264

30. Xanthosine 5'-Phosphate Phosphohydrolase (rxn33762_c), EC 3.1.3.5
   XMP + H2O -> Xanthosine + Phosphate  (cytosol)
   Genes: pbd:PBOR_07540 or pste:PSTEL_07250 or bana:BARAN1_0251 or gwc:GWCH70_2912 or efl:EF62_0447 or nmk:CHR53_23625

31. IMP dehydrogenase (rxn27944_c), EC 1.1.1.205
   H2O + NAD + IMP <-> NADH + H+ + XMP  (cytosol)
   Genes: efa:EF3293 or mfe:Mefer_1507 or pit:PIN17_A0095

32. Gmp Synthetase (rxn27919_c), EC 6.3.4.1, 6.3.5.2
   ATP + NH3 + XMP -> PPi + AMP + 3 H+ + GMP  (cytosol)
   Genes: efa:EF0167 or lsz:JCM16776_0247 or chv:CHELV3228_0390

33. 5'-AMP nucleotidase (rxn30908_c), EC 3.1.3.5
   GMP + H2O <-> Guanosine + Phosphate  (cytosol)
   Genes: pbd:PBOR_07540 or pste:PSTEL_07250 or bana:BARAN1_0251 or gwc:GWCH70_2912 or efl:EF62_0447 or nmk:CHR53_23625

34. Guanosine ribohydrolase (rxn15229_c), EC 3.2.2.1
   H2O + Guanosine <-> Guanine + beta-D-Ribofuranose  (cytosol)
   Genes: ppe:PEPE_0161 or efl:EF62_2755

35. Deoxyguanosine:orthophosphate ribosyltransferase (rxn01446_c), EC 2.4.2.1, 2.4.2.4
   Guanine + deoxyribose-1-phosphate -> Phosphate + Deoxyguanosine  (cytosol)
   Genes: efa:EF0186 or efl:EF62_0561

36. Purine Nucleoside Phosphorylase (rxn30189_c), EC 2.4.2.1, 2.4.2.15
   Guanine + Ribose 1-phosphate -> Phosphate + Guanosine  (cytosol)
   Genes: efa:EF0186 or efl:EF62_0561

37. Guanine Deaminase (rxn33256_c), EC 3.5.4.3
   H2O + H+ + Guanine -> NH3 + XAN  (cytosol)
   Genes: efl:EF62_2649

38. Xanthine Dehydrogenase (rxn31779_c), EC 1.1.1.204, 1.17.1.4
   H2O + NAD + XAN <-> NADH + H+ + Urate  (cytosol)
   Genes: mta:Moth_1999 or bce:BC3165

39. Urate,Nadh:Oxygen Oxidoreductase (5-Hydroxyisourate Forming) (rxn16356_c), EC 1.14.13.113
   Urate + NADH + O2 + H+ -> 5-Hydroxyisourate + H2O + NAD  (cytosol)
   Genes: kgy:EHF36_08190

40. Diphosphate 5-Phospho-Alpha-D-Ribosyltransferase (rxn32386_c), EC 2.4.2.22, 2.4.2.7, 2.4.2.8
   PRPP + Guanine -> PPi + H+ + GMP  (cytosol)
   Genes: dap:Dacet_2151 or syf:Synpcc7942_2454 or efa:EF2365 or efa:EF0264 or efa:EF1687

41. Guanylate Kinase (rxn32176_c), EC 2.7.4.8
   ATP + H+ + GMP <-> ADP + GDP  (cytosol)
   Genes: efa:EF3127 or efl:EF62_2763

42. Inosine-5'-Phosphate:Nadp+ Oxidoreductase (Aminating) (rxn00837_c), EC 1.6.6.8, 1.7.1.7
   NADPH + 2 H+ + GMP -> NADP + NH3 + IMP  (cytosol)
   Genes: efl:EF62_2647

43. ADENYLOSUCCINATE-SYNTHASE-RXN (rxn27686_c), EC 6.3.4.4
   GTP + L-Aspartate + IMP -> Adenylosuccinate + Phosphate + GDP + 2 H+  (cytosol)
   Genes: efa:EF0014

44. 6-N-(1,2-dicarboxyethyl)AMP AMP-lyase (rxn27708_c), EC 4.3.2.2
   Adenylosuccinate <-> AMP + Fumarate  (cytosol)
   Genes: efl:EF62_2550

45. 6-N-(1,2-Dicarboxyethyl)Amp Amp-Lyase (rxn35698_c), EC 4.3.2.2
   SAICAR <-> Fumarate + AICAR  (cytosol)
   Genes: efl:EF62_2550

46. 10-Formyltetrahydrofolate:5'-phosphoribosyl-5-amino-4- (rxn27692_c), EC 2.1.2.3
   AICAR + 10-Formyltetrahydrofolate <-> FAICAR + Tetrahydrofolate  (cytosol)
   Genes: efl:EF62_2152

47. Phosphoribosylglycinamide Formyltransferase (rxn32750_c), EC 2.1.2.2
   10-Formyltetrahydrofolate + GAR <-> H+ + Tetrahydrofolate + N-Formyl-GAR  (cytosol)
   Genes: efl:EF62_2153

48. Phosphoribosylformylglycinamidine Synthase (rxn32174_c), EC 6.3.5.3
   N-Formyl-GAR + H2O + ATP + L-Glutamine -> 5'-Phosphoribosylformylglycinamidine + ADP + Phosphate + L-Glutamate + H+  (cytosol)
   Genes: tnr:Thena_1233 or taci:TDSAC_1210

49. Phosphoribosylformylglycinamidine Cyclo-Ligase (rxn32851_c), EC 6.3.3.1
   ATP + 5'-Phosphoribosylformylglycinamidine <-> ADP + Phosphate + H+ + AIR  (cytosol)
   Genes: efl:EF62_2154 or clt:CM240_2724 or bpro:PMF13cell1_05378

50. 5-Amino-1-(5-Phospho-D-Ribosyl)Imidazole:Carbon-Dioxide Ligase (Adp-Forming) (rxn05114_c), EC 6.3.4.18
   H2CO3 + AIR + ATP -> 5-phosphoribosyl-5-carboxyaminoimidazole + ADP + Phosphate + 2 H+  (cytosol)
   Genes: efl:EF62_2551 or efl:EF62_2160

51. IMP 1,2-hydrolase (decyclizing) (rxn30710_c), EC 2.1.2.3, 3.5.4.10
   FAICAR -> H2O + IMP  (cytosol)
   Genes: efl:EF62_2152

52. GMP synthase (rxn38134_c), EC 6.3.5.2
   H2O + ATP + L-Glutamine + XMP -> PPi + AMP + L-Glutamate + 3 H+ + GMP  (cytosol)
   Genes: efa:EF0167 or lsz:JCM16776_0247 or chv:CHELV3228_0390

53. Hypoxanthine Phosphoribosyltransferase (rxn32969_c), EC 2.4.2.8
   PRPP + HYXN -> PPi + H+ + IMP  (cytosol)
   Genes: efa:EF0264

54. Adenosine Deaminase (rxn31942_c), EC 3.5.4.4
   H2O + H+ + Adenosine <-> NH3 + Inosine  (cytosol)
   Genes: efa:EF0171

55. 2',3'-Cyclic GMP 3'-nucleotidohydrolase (rxn19339_c), EC 3.1.4.16
   2',3'-Cyclic GMP + H2O <-> Gp + H+  (cytosol)
   Genes: efl:EF62_0009 or efl:EF62_0447 or nmk:CHR53_23625

56. 3'-nucleotidase (GMP) (rxn17765_c), EC 3.1.3.6
   H2O + Gp -> Phosphate + Guanosine  (cytosol)
   Genes: efl:EF62_0009 or efl:EF62_0447 or nmk:CHR53_23625

57. 2',3'-Cyclic AMP 3'-nucleotidohydrolase (rxn19338_c), EC 3.1.4.16
   2',3'-Cyclic AMP + H2O <-> 3'-AMP + H+  (cytosol)
   Genes: efl:EF62_0009 or efl:EF62_0447 or nmk:CHR53_23625

58. 3'-Adenosine monophosphate phosphohydrolase (rxn17763_c), EC 3.1.3.6
   H2O + 3'-AMP -> Phosphate + Adenosine  (cytosol)
   Genes: efl:EF62_0009 or efl:EF62_0447 or nmk:CHR53_23625

59. Adenylate Cyclase, Nucleus (rxn35429_c), EC 4.6.1.1
   ATP -> cAMP + PPi + H+  (cytosol)
   Genes: arp:NIES39_E02730 or dfl:DFE_0830 or efl:EF62_1084 or ter:Tery_3412 or lfs:HFV01_24045 or rhl:LPU83_pLPU83d0820 or dsf:UWK_00157 or aba:Acid345_2395

60. Adenosine 3',5'-Phosphate 5'-Nucleotidohydrolase, Nucleus (rxn35432_c), EC 3.1.4.17, 3.1.4.53
   H2O + cAMP -> AMP + H+  (cytosol)
   Genes: ncv:NCAV_1099 or efl:EF62_1984 or ccoh:SAMEA4530647_0482 or fsy:FsymDg_3445 or nbv:T478_0418

61. Guanylate Cyclase, Nucleus (rxn35443_c), EC 4.6.1.1, 4.6.1.2
   GTP -> cGMP + PPi + H+  (cytosol)
   Genes: arp:NIES39_E02730 or dfl:DFE_0830 or efl:EF62_1084 or ter:Tery_3412 or lfs:HFV01_24045 or rhl:LPU83_pLPU83d0820 or dsf:UWK_00157 or aba:Acid345_2395

62. ATP:carbamate phosphotransferase (rxn37674_c), EC 2.7.2.2
   ADP + 2 H+ + Carbamoylphosphate -> ATP + CO2 + NH3  (cytosol)
   Genes: carc:NY10_818 or efa:EF0386 or efl:EF62_2745 or efl:EF62_1121 or efl:EF62_0491

63. 5-carboxyamino-1-(5-phospho-D-ribosyl)imidazole carboxymutase (rxn05115_c), EC 5.4.99.18
   5'-Phosphoribosyl-4-carboxy-5-aminoimidazole -> H+ + 5-phosphoribosyl-5-carboxyaminoimidazole  (cytosol)
   Genes: efl:EF62_2161

64. Sulfate Adenylyltransferase (rxn33490_c), EC 2.7.7.4
   PPi + APS -> Sulfate + ATP  (cytosol)
   Genes: bsym:CIT39_26695 or fer:FNB15_04195 or bvl:BF3285c1_0489 or nmv:NITMOv2_0338 or pmob:HG718_01310 or ksc:CD178_02331 or rpd:RPD_1153

65. Adenylylsulfate Kinase (rxn27688_c), EC 2.7.1.25
   ATP + APS <-> ADP + 3-phosphoadenylylsulfate + H+  (cytosol)
   Genes: bsym:CIT39_26695 or fer:FNB15_04195 or bvl:BF3285c1_0489 or nmv:NITMOv2_0338 or pmob:HG718_01310 or ksc:CD178_02331 or rpd:RPD_1153

66. 3.6.4.9-RXN (rxn38233_c), EC 3.6.1.15, 3.6.1.3, 3.6.1.5
   H2O + ATP -> ADP + Phosphate + H+  (cytosol)
   Genes: bcg:BCG9842_B1472 or cbei:LF65_00678 or rim:ROI_41340 or efl:EF62_1249 or fgg:FSB75_07295 or efl:EF62_0687 or cmq:B840_02390 or fva:FV113G1_24320 or saf:SULAZ_1426 or vah:G7081_05210

67. Adp-Ribose Pyrophosphatase (rxn28560_c), EC 3.6.1.-, 3.6.1.13, 3.6.1.21
   ADPribose + H2O -> ribose-5-phosphate + AMP + 2 H+  (cytosol)
   Genes: efl:EF62_2855

68. Gtp Diphosphokinase (rxn33193_c), EC 2.7.6.5
   ATP + GTP <-> AMP + 2 H+ + Guanosine 5'-triphosphate,3'-diphosphate  (cytosol)
   Genes: efa:EF1974 or efl:EF62_2830

69. Guanosine-5'-Triphosphate,3'-Diphosphate Pyrophosphatase (rxn33412_c), EC 3.6.1.11, 3.6.1.40
   Guanosine 5'-triphosphate,3'-diphosphate + H2O -> Guanosine 3',5'-bis(diphosphate) + Phosphate + H+  (cytosol)
   Genes: tav:G4V39_10830

70. Guanosine-3',5'-bis(diphosphate) 3'-pyrophosphohydrolase (rxn33062_c), EC 3.1.7.2
   H2O + Guanosine 3',5'-bis(diphosphate) -> PPi + GDP  (cytosol)
   Genes: efa:EF1974

71. ATP:IDP phosphotransferase (rxn33573_c), EC 2.7.4.6
   ATP + IDP <-> ADP + ITP  (cytosol)
   Genes: efl:EF62_1473

72. Inosine 5'-triphosphate pyrophosphohydrolase (rxn32148_c), EC 3.6.1.-, 3.6.1.19, 3.6.1.8
   H2O + ITP -> PPi + 2 H+ + IMP  (cytosol)
   Genes: ntr:B0W44_04475 or efl:EF62_0319 or gct:GC56T3_0826

73. ATP:ADP phosphatransferase (rxn14393_c)
   ->
   Genes: efl:EF62_1473 Closed in the default model.

74. Gdp Phosphotransferase (rxn33024_c), EC 2.7.4.6
   ATP + GDP <-> ADP + GTP  (cytosol)
   Genes: efl:EF62_1473

75. Atp:Didp Phosphotransferase (rxn02517_c), EC 2.7.4.6
   dIDP + ATP <-> dITP + ADP  (cytosol)
   Genes: efl:EF62_1473

76. 2'-Deoxyinosine-5'-triphosphate pyrophosphohydrolase (rxn02518_c), EC 3.6.1.-, 3.6.1.19
   H2O + dITP -> dIMP + PPi + 2 H+  (cytosol)
   Genes: ntr:B0W44_04475 or efl:EF62_0319 or gct:GC56T3_0826

77. XTP pyrophosphohydrolase (rxn01962_c), EC 3.6.1.-, 3.6.1.19, 3.6.1.66
   XTP + H2O -> PPi + 2 H+ + XMP  (cytosol)
   Genes: ntr:B0W44_04475 or efl:EF62_0319 or gct:GC56T3_0826

78. GTP diphosphohydrolase (diphosphate-forming) (rxn33568_c), EC 3.6.1.19, 3.6.1.8
   H2O + GTP -> PPi + 2 H+ + GMP  (cytosol)
   Genes: ntr:B0W44_04475 or efl:EF62_0319 or gct:GC56T3_0826

79. APS:ATP adenylyltransferase (rxn35431_c), EC 2.7.7.53
   ATP + APS -> Sulfate + H+ + AppppA  (cytosol)
   Genes: mmal:CKJ54_13250

80. P1,P4-Bis(5'-Adenosyl)-Tetraphosphate Adenylohydrolase (rxn00133_c), EC 3.6.1.17, 3.6.1.61
   AppppA + H2O <-> ATP + AMP + H+  (cytosol)
   Genes: msv:Mesil_0927 or dpd:Deipe_3189

81. Bis(5'-Nucleosyl)-Tetraphosphatase (Symmetrical) (rxn35438_c), EC 3.6.1.41
   H2O + AppppA <-> 2 ADP  (cytosol)
   Genes: tin:Tint_0944

82. ADP:ATP adenylyltransferase (rxn35428_c), EC 2.7.7.53
   ATP + ADP -> Phosphate + H+ + AppppA  (cytosol)
   Genes: mmal:CKJ54_13250

83. Adenylokinase (rxn27685_c), EC 2.7.4.3
   ATP + AMP + H+ <-> 2 ADP  (cytosol)
   Genes: efa:EF0228

84. 1-(5'-Phosphoribosyl)-5-Amino-4-Imidazolecarboxamide:Pyrophosphate Phosphoribosyltransferase (rxn03039_c), EC 2.4.2.7
   5-Amino-4-imidazolecarboxyamide + PRPP -> AICAR + PPi + H+  (cytosol)
   Genes: syf:Synpcc7942_2454 or efa:EF1687

85. Phosphoribosylaminoimidazole-Succinocarboxamide Synthetase (rxn37546_c), EC 6.3.2.6
   ATP + L-Aspartate + 5'-Phosphoribosyl-4-carboxy-5-aminoimidazole -> SAICAR + ADP + Phosphate + 2 H+  (cytosol)
   Genes: efl:EF62_2159

86. Allantoinase (rxn19141_c), EC 3.5.2.5
   (S)-(+)-allantoin + H2O -> H+ + Allantoate  (cytosol)
   Genes: efl:EF62_0083

87. Allantoate deiminase (rxn33359_c), EC 3.5.3.9
   Allantoate + H2O + 2 H+ <-> Ureidoglycine + CO2 + NH3  (cytosol)
   Genes: efl:EF62_0082

88. Ureidoglycine Aminohydrolase (rxn32842_c), EC 3.5.3.-, 3.5.3.26
   H2O + Ureidoglycine -> NH3 + Ureidoglycolate  (cytosol)
   Genes: efa:EF2996

89. (S)-Ureidoglycolate:NADP+ oxidoreductase (rxn02103_c), EC 1.1.1.154
   Ureidoglycolate + NADP <-> Oxalurate + NADPH + H+  (cytosol)
   Genes: efi:OG1RF_10276

90. (S)-Ureidoglycolate:NAD+ oxidoreductase (rxn02102_c), EC 1.1.1.154, 1.1.1.350
   NAD + Ureidoglycolate <-> Oxalurate + NADH + H+  (cytosol)
   Genes: efi:OG1RF_10276

91. Glutamine Ribosylpyrophosphate 5-Phosphate Amidotransferase (rxn28100_c), EC 2.4.2.14
   H2O + L-Glutamine + PRPP -> PPi + L-Glutamate + H+ + 5-Phosphoribosylamine  (cytosol)
   Genes: efl:EF62_2155

92. Phosphoribosylglycinamide Synthetase (rxn27916_c), EC 6.3.4.13
   5-Phosphoribosylamine + ATP + Glycine -> GAR + ADP + Phosphate + H+  (cytosol)
   Genes: efl:EF62_2151